A KEGG organism pathway
Organism: Francisella tularensis subsp. tularensis SCHU S4 (Prokaryotes > Bacteria > other Gammaproteobacteria > Francisella) (part 4 of 4)
The steps and any description are KEGG's general ones. This genome's genes are matched to them by orthology.

## Further reactions
Tetrahydrofolate <=> 5,10-Methenyltetrahydrofolate. 5'-Phosphoribosylglycinamide + 5,10-Methenyltetrahydrofolate + H2O <=> 5'-Phosphoribosyl-N-formylglycinamide + Tetrahydrofolate (R04326, EC 2.1.2.2). Catalysed by phosphoribosylglycinamide formyltransferase 1: purN.
Folate <=> Tetrahydrofolate. Tetrahydrofolate + 2 NADP+ <=> Folate + 2 NADPH + 2 H+ (R00940, EC 1.5.1.3). Catalysed by dihydrofolate reductase: folA.
Dihydrofolate <=> Folate. Dihydrofolate + NADP+ <=> Folate + NADPH + H+ (R02236, EC 1.5.1.3). Catalysed by dihydrofolate reductase: folA.
Thiosulfate <=> Sulfite. Thiosulfate + Cyanide ion <=> Sulfite + Thiocyanate (R01931, EC 2.8.1.1). Catalysed by thiosulfate/3-mercaptopyruvate sulfurtransferase: glpe.
P1,P4-Bis(5'-adenosyl)tetraphosphate <=> ADP. P1,P4-Bis(5'-adenosyl)tetraphosphate + H2O <=> 2 ADP (R00125, EC 3.6.1.41). Catalysed by bis(5'-nucleosyl)-tetraphosphatase (symmetrical): apaH (FTT_0470).
Adenosine <=> Adenine. Adenosine + Orthophosphate <=> Adenine + alpha-D-Ribose 1-phosphate (R01561, EC 2.4.2.1). Catalysed by purine-nucleoside phosphorylase: deoD; purine-nucleoside/S-methyl-5'-thioadenosine phosphorylase / adenosine deaminase: FTT_0608.
AMP <=> Adenine. AMP + Diphosphate <=> Adenine + 5-Phospho-alpha-D-ribose 1-diphosphate (R00190, EC 2.4.2.7). Catalysed by adenine phosphoribosyltransferase: apt (FTT_0078).
dATP <=> dADP. dATP + Pyruvate <=> dADP + Phosphoenolpyruvate (R01138, EC 2.7.1.40). Catalysed by pyruvate kinase: pyk.
dADP <=> dAMP. ATP + dAMP <=> ADP + dADP (R01547, EC 2.7.4.3). Catalysed by adenylate kinase: adk.
Deoxyadenosine <=> Adenine. Deoxyadenosine + Orthophosphate <=> Adenine + 2-Deoxy-D-ribose 1-phosphate (R02557, EC 2.4.2.1). Catalysed by purine-nucleoside phosphorylase: deoD.
1-(5'-Phosphoribosyl)-5-amino-4-imidazolecarboxamide <=> 5-Amino-4-imidazolecarboxyamide. 1-(5'-Phosphoribosyl)-5-amino-4-imidazolecarboxamide + Diphosphate <=> 5-Amino-4-imidazolecarboxyamide + 5-Phospho-alpha-D-ribose 1-diphosphate (R04378, EC 2.4.2.7). Catalysed by adenine phosphoribosyltransferase: apt.
Hypoxanthine <=> Adenine. Adenine + H2O <=> Hypoxanthine + Ammonia (R01244, EC 3.5.4.2). Catalysed by adenine deaminase: add1 (FTT_0939c).
Hypoxanthine <=> Deoxyinosine. Deoxyinosine + Orthophosphate <=> Hypoxanthine + 2-Deoxy-D-ribose 1-phosphate (R02748, EC 2.4.2.1). Catalysed by purine-nucleoside phosphorylase: deoD.
IMP <=> Hypoxanthine. IMP + Diphosphate <=> Hypoxanthine + 5-Phospho-alpha-D-ribose 1-diphosphate (R01132, EC 2.4.2.8). Catalysed by hypoxanthine phosphoribosyltransferase: hpt.
Dimethylallyl diphosphate <=> tRNA containing 6-isopentenyladenosine. Dimethylallyl diphosphate + tRNA adenine <=> Diphosphate + tRNA containing 6-isopentenyladenosine (R01122, EC 2.5.1.75). Catalysed by tRNA dimethylallyltransferase: miaA (FTT_0629).
D-Fructose <=> D-Fructose 6-phosphate. ATP + D-Fructose <=> ADP + D-Fructose 6-phosphate (R00760, EC 2.7.1.4). Catalysed by fructokinase: cscK (FTT_1331).
D-Fructose 1-phosphate <=> Glycerone phosphate. D-Fructose 1-phosphate <=> Glycerone phosphate + D-Glyceraldehyde (R02568, EC 4.1.2.13). Catalysed by fructose-bisphosphate aldolase, class II: fbaB.
beta-D-Glucose <=> beta-D-Glucose 6-phosphate. ATP + beta-D-Glucose <=> ADP + beta-D-Glucose 6-phosphate (R01600, EC 2.7.1.2). Catalysed by glucokinase: glk1; glucokinase: FTT_0932.
Cytidine <=> Uridine. Cytidine + H2O <=> Uridine + Ammonia (R01878, EC 3.5.4.5). Catalysed by cytidine deaminase: cdd (FTT_1327).
CMP <=> Cytidine. ATP + Cytidine <=> ADP + CMP (R00513, EC 2.7.1.48). Catalysed by uridine kinase: udk (FTT_0702).
CMP <=> Cytidine. UTP + Cytidine <=> UDP + CMP (R00516). Catalysed by uridine kinase: udk.
CMP <=> Cytidine. GTP + Cytidine <=> GDP + CMP (R00517, EC 2.7.1.48). Catalysed by uridine kinase: udk.
CMP <=> Cytidine. dATP + Cytidine <=> dADP + CMP (R01548). Catalysed by uridine kinase: udk.
CMP <=> Cytidine. dGTP + Cytidine <=> dGDP + CMP (R02091). Catalysed by uridine kinase: udk.
CMP <=> Cytidine. dCTP + Cytidine <=> dCDP + CMP (R02371). Catalysed by uridine kinase: udk.
CMP <=> Cytidine. dUTP + Cytidine <=> dUDP + CMP (R02372). Catalysed by uridine kinase: udk.
CDP <=> CMP. ATP + CMP <=> ADP + CDP (R00512, EC 2.7.4.25). Catalysed by CMP/dCMP kinase: cmk (FTT_0559c).
dCTP <=> dUTP. dCTP + H2O <=> dUTP + Ammonia (R02325, EC 3.5.4.13). Catalysed by dCTP deaminase: dcd (FTT_0993c).
dUDP <=> dUMP. ATP + dUMP <=> ADP + dUDP (R02098, EC 2.7.4.9). Catalysed by dTMP kinase: tmk.
L-Serine <=> Dehydroalanine. L-Serine <=> Dehydroalanine + H2O (R00590, EC 4.3.1.17). Catalysed by L-serine dehydratase: sdaA.
L-Serine <=> 5,10-Methylenetetrahydromethanopterin. L-Serine + 5,6,7,8-Tetrahydromethanopterin <=> 5,10-Methylenetetrahydromethanopterin + Glycine + H2O (R09099, EC 2.1.2.1). Catalysed by glycine hydroxymethyltransferase: glyA.
Chitin <=> N-Acetyl-D-glucosamine. Chitin + H2O <=> N-Acetyl-D-glucosamine + Chitin (R01206, EC 3.2.1.14). Catalysed by chitinase: FTT_0715, FTT_1768c.
Chitin <=> Chitobiose. Chitin + H2O <=> Chitobiose + Chitin (R02334, EC 3.2.1.14). Catalysed by chitinase: FTT_0715, FTT_1768c.
Chitobiose <=> N-Acetyl-D-glucosamine. Chitobiose + H2O <=> 2 N-Acetyl-D-glucosamine (R00022, EC 3.2.1.52). Catalysed by beta-N-acetylhexosaminidase: FTT_0928c.
Uroporphyrinogen I <=> Coproporphyrinogen I. Uroporphyrinogen I <=> Coproporphyrinogen I + 4 CO2 (R04972, EC 4.1.1.37). Catalysed by uroporphyrinogen decarboxylase: hemE.
Heme <=> Heme O. Heme + H2O + trans,trans-Farnesyl diphosphate <=> Heme O + Diphosphate (R07411, EC 2.5.1.141). Catalysed by heme o synthase: cyoE (FTT_0285).
Hydroxyproline <=> L-1-Pyrroline-3-hydroxy-5-carboxylate. Hydroxyproline + NAD+ <=> L-1-Pyrroline-3-hydroxy-5-carboxylate + NADH + H+ (R03291, EC 1.5.1.2). Catalysed by pyrroline-5-carboxylate reductase: proC.
Hydroxyproline <=> L-1-Pyrroline-3-hydroxy-5-carboxylate. Hydroxyproline + NADP+ <=> L-1-Pyrroline-3-hydroxy-5-carboxylate + NADPH + H+ (R03293, EC 1.5.1.2). Catalysed by pyrroline-5-carboxylate reductase: proC.
alpha-D-Ribose 1-phosphate <=> D-Ribose 5-phosphate (R01057, EC 5.4.2.2, 5.4.2.7). Catalysed by phosphoglucomutase: pgm; phosphopentomutase: deoB (FTT_0113).
UMP <=> Uracil. UMP + Diphosphate <=> Uracil + 5-Phospho-alpha-D-ribose 1-diphosphate (R00966, EC 2.4.2.9). Catalysed by uracil phosphoribosyltransferase: upp (FTT_0716).
UMP <=> Uridine. UTP + Uridine <=> UDP + UMP (R00967). Catalysed by uridine kinase: udk.
UMP <=> Uridine. GTP + Uridine <=> GDP + UMP (R00968, EC 2.7.1.48). Catalysed by uridine kinase: udk.
UMP <=> Uridine. ITP + Uridine <=> IDP + UMP (R00970). Catalysed by uridine kinase: udk.
UMP <=> Uridine. dGTP + Uridine <=> dGDP + UMP (R01880). Catalysed by uridine kinase: udk.
UMP <=> Uridine. dTTP + Uridine <=> dTDP + UMP (R02097). Catalysed by uridine kinase: udk.
UMP <=> Uridine. dCTP + Uridine <=> dCDP + UMP (R02327). Catalysed by uridine kinase: udk.
UMP <=> Uridine. dUTP + Uridine <=> dUDP + UMP (R02332). Catalysed by uridine kinase: udk.
Thiamin diphosphate <=> Thiamin monophosphate. Thiamin diphosphate + H2O <=> Thiamin monophosphate + Orthophosphate (R00615, EC 3.6.1.-). Catalysed by ribosome biogenesis GTPase / thiamine phosphate phosphatase: FTT_0483c.
Thiamin diphosphate <=> Thiamin triphosphate. Thiamin diphosphate + ADP <=> Thiamin triphosphate + AMP (R11319, EC 2.7.4.3). Catalysed by adenylate kinase: adk.
1-Phosphatidyl-D-myo-inositol <=> Inositol 1-phosphate. 1-Phosphatidyl-D-myo-inositol + H2O <=> Inositol 1-phosphate + 1,2-Diacyl-sn-glycerol (R03332, EC 3.1.4.3). Catalysed by phospholipase C: acpA (FTT_0221).
Inositol 1-phosphate <=> myo-Inositol. Inositol 1-phosphate + H2O <=> myo-Inositol + Orthophosphate (R01185, EC 3.1.3.25). Catalysed by myo-inositol-1(or 4)-monophosphatase: suhB.
Menaquinone <=> Menaquinol. Menaquinone + H+ + NADH <=> Menaquinol + NAD+ (R02964, EC 1.6.5.2). Catalysed by NAD(P)H dehydrogenase (quinone): wrbA (FTT_0212c).
2-Polyprenyl-6-methoxyphenol <=> 2-Polyprenyl-6-methoxy-1,4-benzoquinone. 2-Polyprenyl-6-methoxyphenol + Oxygen <=> 2-Polyprenyl-6-methoxy-1,4-benzoquinone + H2O (R08773, EC 1.14.13.-). Catalysed by 2-octaprenyl-6-methoxyphenol hydroxylase: ubiH.
2-Polyprenyl-6-methoxy-1,4-benzoquinone <=> 2-Polyprenyl-3-methyl-6-methoxy-1,4-benzoquinone. 2-Polyprenyl-6-methoxy-1,4-benzoquinone + S-Adenosyl-L-methionine <=> 2-Polyprenyl-3-methyl-6-methoxy-1,4-benzoquinone + S-Adenosyl-L-homocysteine (R08774). Catalysed by demethylmenaquinone methyltransferase / 2-methoxy-6-polyprenyl-1,4-benzoquinol methylase: ubiE.
2-Polyprenyl-3-methyl-6-methoxy-1,4-benzoquinone <=> 2-Polyprenyl-3-methyl-5-hydroxy-6-methoxy-1,4-benzoquinone. 2-Polyprenyl-3-methyl-6-methoxy-1,4-benzoquinone + Reduced acceptor + Oxygen <=> 2-Polyprenyl-3-methyl-5-hydroxy-6-methoxy-1,4-benzoquinone + Acceptor + H2O (R08775, EC 1.14.13.-). Catalysed by 3-demethoxyubiquinol 3-hydroxylase: FTT_0537.
Links Ubiquinol and Ubiquinone. 2 Ubiquinol + Oxygen + 4 H+ <=> 2 Ubiquinone + 2 H2O + 4 H+ (R11325, EC 7.1.1.7). Catalysed by cytochrome bd ubiquinol oxidase subunit I: cydA (FTT_0279c); cytochrome bd ubiquinol oxidase subunit II: appB (FTT_0091c), cydB (FTT_0278c).
Links Ubiquinol and Ubiquinone. 2 Ubiquinol + Oxygen + 8 H+ <=> 2 Ubiquinone + 2 H2O + 8 H+ (R11335, EC 7.1.1.3). Catalysed by cytochrome o ubiquinol oxidase subunit II: cyoA (FTT_0281); cytochrome o ubiquinol oxidase subunit I: cyoB (FTT_0282).
meso-2,6-Diaminoheptanedioate <=> UDP-N-acetylmuramoyl-L-alanyl-gamma-D-glutamyl-meso-2,6-diaminopimelate. ATP + UDP-N-acetylmuramoyl-L-alanyl-D-glutamate + meso-2,6-Diaminoheptanedioate <=> ADP + Orthophosphate + UDP-N-acetylmuramoyl-L-alanyl-gamma-D-glutamyl-meso-2,6-diaminopimelate (R02788, EC 6.3.2.13). Catalysed by UDP-N-acetylmuramoyl-L-alanyl-D-glutamate--2,6-diaminopimelate ligase: murE (FTT_0420).
UDP-N-acetylmuramoyl-L-alanyl-gamma-D-glutamyl-meso-2,6-diaminopimelate <=> UDP-N-acetylmuramoyl-L-alanyl-D-glutamyl-6-carboxy-L-lysyl-D-alanyl-D-alanine. ATP + UDP-N-acetylmuramoyl-L-alanyl-gamma-D-glutamyl-meso-2,6-diaminopimelate + D-Alanyl-D-alanine <=> ADP + Orthophosphate + UDP-N-acetylmuramoyl-L-alanyl-D-glutamyl-6-carboxy-L-lysyl-D-alanyl-D-alanine (R04617, EC 6.3.2.10). Catalysed by UDP-N-acetylmuramoyl-tripeptide--D-alanyl-D-alanine ligase: murF (FTT_0422).
UDP-N-acetylmuramoyl-L-alanyl-D-glutamyl-6-carboxy-L-lysyl-D-alanyl-D-alanine <=> Undecaprenyl-diphospho-N-acetylmuramoyl-L-alanyl-D-glutamyl-meso-2,6-diaminopimeloyl-D-alanyl-D-alanine. UDP-N-acetylmuramoyl-L-alanyl-D-glutamyl-6-carboxy-L-lysyl-D-alanyl-D-alanine + di-trans,poly-cis-Undecaprenyl phosphate <=> UMP + Undecaprenyl-diphospho-N-acetylmuramoyl-L-alanyl-D-glutamyl-meso-2,6-diaminopimeloyl-D-alanyl-D-alanine (R05630, EC 2.7.8.13). Catalysed by phospho-N-acetylmuramoyl-pentapeptide-transferase: mraY (FTT_0450).
Undecaprenyl-diphospho-N-acetylmuramoyl-L-alanyl-D-glutamyl-meso-2,6-diaminopimeloyl-D-alanyl-D-alanine <=> Undecaprenyl-diphospho-N-acetylmuramoyl-(N-acetylglucosamine)-L-alanyl-D-glutamyl-meso-2,6-diaminopimeloyl-D-alanyl-D-alanine. Undecaprenyl-diphospho-N-acetylmuramoyl-L-alanyl-D-glutamyl-meso-2,6-diaminopimeloyl-D-alanyl-D-alanine + UDP-N-acetyl-alpha-D-glucosamine <=> Undecaprenyl-diphospho-N-acetylmuramoyl-(N-acetylglucosamine)-L-alanyl-D-glutamyl-meso-2,6-diaminopimeloyl-D-alanyl-D-alanine + UDP (R05032, EC 2.4.1.227). Catalysed by UDP-N-acetylglucosamine--N-acetylmuramyl-(pentapeptide) pyrophosphoryl-undecaprenol N-acetylglucosamine transferase: murG (FTT_0811c).
Sucrose <=> D-Glucose + D-Fructose. Sucrose + H2O <=> D-Fructose + D-Glucose (R00801, EC 3.2.1.26). Catalysed by beta-fructofuranosidase: FTT_1644.
Indolepyruvate <=> Indole-3-acetaldehyde. Indolepyruvate <=> Indole-3-acetaldehyde + CO2 (R01974, EC 4.1.1.74). Catalysed by indolepyruvate decarboxylase: ipdC (FTT_1744c).
3-Hydroxyanthranilate <=> Cinnavalininate. 2 3-Hydroxyanthranilate + 4 Oxygen <=> Cinnavalininate + 2 Superoxide + 2 Hydrogen peroxide + 2 H+ (R02670, EC 1.11.1.21). Catalysed by catalase-peroxidase: katG.
Nicotinate D-ribonucleoside <=> Nicotinate. Nicotinate D-ribonucleoside + Orthophosphate <=> Nicotinate + alpha-D-Ribose 1-phosphate + H+ (R02295, EC 2.4.2.1). Catalysed by purine-nucleoside phosphorylase: deoD.
NAD+ <=> NADP+. ATP + NAD+ <=> ADP + NADP+ (R00104, EC 2.7.1.23). Catalysed by NAD+ kinase: ppnK (FTT_1432c).
NAD+ <=> NADP+. NADPH + NAD+ <=> NADP+ + NADH (R00112, EC 1.6.1.1). Catalysed by NAD(P) transhydrogenase: sthA (FTT_0684c).
dGDP <=> dGTP. dGTP + Pyruvate <=> dGDP + Phosphoenolpyruvate (R01858, EC 2.7.1.40). Catalysed by pyruvate kinase: pyk.
dGDP <=> dGMP. ATP + dGMP <=> ADP + dGDP (R02090, EC 2.7.4.8). Catalysed by guanylate kinase: gmk.
dCDP <=> dCMP. ATP + dCMP <=> ADP + dCDP (R01665, EC 2.7.4.25). Catalysed by CMP/dCMP kinase: cmk.
L-Alanine <=> D-Alanine (R00401, EC 5.1.1.1). Catalysed by alanine racemase: alr (FTT_0573).
Formate <=> CO2. Formate + NAD+ <=> H+ + CO2 + NADH (R00519, EC 1.17.1.9). Catalysed by formate dehydrogenase: fdh (FTT_1698c).
Indole <=> L-Tryptophan. L-Serine + Indole <=> L-Tryptophan + H2O (R00674, EC 4.2.1.20). Catalysed by tryptophan synthase alpha chain: trpA; tryptophan synthase beta chain: trpB.
Pyridoxamine phosphate <=> Pyridoxamine. ATP + Pyridoxamine <=> ADP + Pyridoxamine phosphate (R02493, EC 2.7.1.35). Catalysed by pyridoxine kinase: pdxY.
Thymidine <=> dTMP. ATP + Thymidine <=> ADP + dTMP (R01567, EC 2.7.1.21). Catalysed by thymidine kinase: tdk (FTT_0621).
7,8-Diaminononanoate <=> 8-Amino-7-(carboxyamino)nonanoate. 7,8-Diaminononanoate + CO2 <=> 8-Amino-7-(carboxyamino)nonanoate (R12933, EC 6.3.3.3). Catalysed by dethiobiotin synthetase: bioD.
3-Hydroxypimeloyl-CoA <=> 3-Oxopimeloyl-CoA. 3-Hydroxypimeloyl-CoA + NAD+ <=> 3-Oxopimeloyl-CoA + NADH + H+ (R05305, EC 1.1.1.35). Catalysed by 3-hydroxyacyl-CoA dehydrogenase: fadB_acbP.
3-Oxopimeloyl-CoA <=> Glutaryl-CoA. 3-Oxopimeloyl-CoA + CoA <=> Glutaryl-CoA + Acetyl-CoA (R05586, EC 2.3.1.16). Catalysed by acetyl-CoA acyltransferase: fadA.
Biotin <=> Biotinyl-5'-AMP. ATP + Biotin <=> Diphosphate + Biotinyl-5'-AMP (R01074, EC 6.3.4.15). Catalysed by BirA family transcriptional regulator, biotin operon repressor / biotin---[acetyl-CoA-carboxylase] ligase: birA (FTT_0477c).
Biotinyl-5'-AMP <=> Holo-[carboxylase]. Biotinyl-5'-AMP + Apo-[carboxylase] <=> AMP + Holo-[carboxylase] (R05145, EC 6.3.4.15). Catalysed by BirA family transcriptional regulator, biotin operon repressor / biotin---[acetyl-CoA-carboxylase] ligase: birA.
HCO3- <=> CO2. HCO3- + H+ <=> CO2 + H2O (R10092, EC 4.2.1.1). Catalysed by carbonic anhydrase: cynT (FTT_0592).
Maltose <=> D-Glucose. Amylose + n D-Glucose <=> n Maltose (R05196, EC 2.4.1.25). Catalysed by 4-alpha-glucanotransferase: malA.
Tetrahydrobiopterin <=> 7,8-Dihydrobiopterin. Tetrahydrobiopterin + NADP+ <=> 7,8-Dihydrobiopterin + NADPH + H+ (R11765, EC 1.5.1.3). Catalysed by dihydrofolate reductase: folA.
Propanoate <=> Propanoyl phosphate. ATP + Propanoate <=> ADP + Propanoyl phosphate (R01353, EC 2.7.2.1). Catalysed by acetate kinase: tdcD.
myo-Inositol 4-phosphate <=> myo-Inositol. myo-Inositol 4-phosphate + H2O <=> myo-Inositol + Orthophosphate (R01186, EC 3.1.3.25). Catalysed by myo-inositol-1(or 4)-monophosphatase: suhB.
Agmatine <=> N-Carbamoylputrescine. Agmatine + H2O <=> N-Carbamoylputrescine + Ammonia (R01416, EC 3.5.3.12). Catalysed by agmatine deiminase: FTT_0434.
N-Carbamoylputrescine <=> Putrescine. N-Carbamoylputrescine + H2O <=> Putrescine + CO2 + Ammonia (R01152, EC 3.5.1.53). Catalysed by N-carbamoylputrescine amidase: FTT_0435.
L-Glutamate 5-semialdehyde <=> L-Glutamate. L-Glutamate 5-semialdehyde + NAD+ + H2O <=> L-Glutamate + NADH + H+ (R00245, EC 1.2.1.88). Catalysed by RHH-type transcriptional regulator, proline utilization regulon repressor / proline dehydrogenase / delta 1-pyrroline-5-carboxylate dehydrogenase: putA.
Raffinose <=> Melibiose. Raffinose + H2O <=> Melibiose + D-Fructose (R02410, EC 3.2.1.26). Catalysed by beta-fructofuranosidase: FTT_1644.
Stachyose <=> D-Gal alpha 1->6D-Gal alpha 1->6D-Glucose. Stachyose + H2O <=> D-Gal alpha 1->6D-Gal alpha 1->6D-Glucose + D-Fructose (R03635, EC 3.2.1.26). Catalysed by beta-fructofuranosidase: FTT_1644.
sn-Glycerol 3-phosphate <=> Glycerone phosphate. sn-Glycerol 3-phosphate + NAD+ <=> Glycerone phosphate + NADH + H+ (R00842, EC 1.1.1.94). Catalysed by glycerol-3-phosphate dehydrogenase (NAD(P)+): gpsA (FTT_0871).
sn-Glycerol 3-phosphate <=> Glycerone phosphate. sn-Glycerol 3-phosphate + NADP+ <=> Glycerone phosphate + NADPH + H+ (R00844, EC 1.1.1.94). Catalysed by glycerol-3-phosphate dehydrogenase (NAD(P)+): gpsA.
sn-Glycerol 3-phosphate <=> Glycerol. ATP + Glycerol <=> ADP + sn-Glycerol 3-phosphate (R00847, EC 2.7.1.30). Catalysed by glycerol kinase: glpK (FTT_0130).
sn-Glycerol 3-phosphate <=> Glycerone phosphate. sn-Glycerol 3-phosphate + FAD <=> Glycerone phosphate + FADH2 (R00848, EC 1.1.5.3). Catalysed by glycerol-3-phosphate dehydrogenase: glpA (FTT_0132).
sn-Glycerol 3-phosphate <=> 1-Acyl-sn-glycerol 3-phosphate. Acyl phosphate + sn-Glycerol 3-phosphate <=> 1-Acyl-sn-glycerol 3-phosphate + Orthophosphate (R12241, EC 2.3.1.275). Catalysed by acyl phosphate:glycerol-3-phosphate acyltransferase: ygiH (FTT_1123).
N-Acetyl-D-glucosamine 6-phosphate <=> D-Glucosamine 6-phosphate. N-Acetyl-D-glucosamine 6-phosphate + H2O <=> D-Glucosamine 6-phosphate + Acetate (R02059, EC 3.5.1.25). Catalysed by N-acetylglucosamine-6-phosphate deacetylase: nagA (FTT_1168c).
N-Acetyl-D-glucosamine 6-phosphate <=> N-Acetylmuramic acid 6-phosphate. (R)-Lactate + N-Acetyl-D-glucosamine 6-phosphate <=> N-Acetylmuramic acid 6-phosphate + H2O (R08555, EC 4.2.1.126). Catalysed by N-acetylmuramic acid 6-phosphate etherase: murQ (FTT_1494c).
CDP-diacylglycerol <=> Phosphatidylglycerophosphate. CDP-diacylglycerol + sn-Glycerol 3-phosphate <=> CMP + Phosphatidylglycerophosphate (R01801, EC 2.7.8.5). Catalysed by CDP-diacylglycerol---glycerol-3-phosphate 3-phosphatidyltransferase: pgsA (FTT_0320).
Cardiolipin <=> Phosphatidylglycerol. 2 Phosphatidylglycerol <=> Cardiolipin + Glycerol (R07390, EC 2.7.8.-). Catalysed by cardiolipin synthase A/B: ybhO (FTT_0997).
D-Glucose 6-phosphate <=> D-Glucose. ATP + D-Glucose <=> ADP + D-Glucose 6-phosphate (R00299, EC 2.7.1.2). Catalysed by glucokinase: glk1; glucokinase: FTT_0932.
D-Glucose 6-phosphate <=> D-Fructose 6-phosphate (R00771, EC 5.3.1.9). Catalysed by glucose-6-phosphate isomerase: pgi.
Glutathione <=> Cys-Gly. Glutathione + H2O <=> Cys-Gly + L-Glutamate (R00494, EC 3.4.19.13). Catalysed by gamma-glutamyltranspeptidase / glutathione hydrolase: ggt (FTT_1181c).
Cys-Gly <=> Glycine + L-Cysteine. Cys-Gly + H2O <=> L-Cysteine + Glycine (R00899, EC 3.4.11.1, 3.4.11.2). Catalysed by leucyl aminopeptidase: FTT_1094c, pepA (FTT_1318c); aminopeptidase N: pepN (FTT_1793c).
Glutathione <=> (5-L-Glutamyl)-L-amino acid. Glutathione + L-Amino acid <=> Cys-Gly + (5-L-Glutamyl)-L-amino acid (R01262, EC 2.3.2.2). Catalysed by gamma-glutamyltranspeptidase / glutathione hydrolase: ggt.
R-S-Glutathione <=> R-S-Cysteinylglycine. R-S-Glutathione + H2O <=> R-S-Cysteinylglycine + L-Glutamate (R03916, EC 2.3.2.2). Catalysed by gamma-glutamyltranspeptidase / glutathione hydrolase: ggt.
R-S-Cysteinylglycine <=> S-Substituted L-cysteine. R-S-Cysteinylglycine + H2O <=> S-Substituted L-cysteine + Glycine (R04951, EC 3.4.11.1, 3.4.11.2). Catalysed by leucyl aminopeptidase: FTT_1094c, pepA; aminopeptidase N: pepN.
Glutathione disulfide <=> Glutathione. 2 Glutathione + NADP+ <=> Glutathione disulfide + NADPH + H+ (R00115, EC 1.8.1.7). Catalysed by glutathione reductase (NADPH): gor (FTT_0955c).
Glutathione disulfide <=> Glutathione. Hydrogen peroxide + 2 Glutathione <=> Glutathione disulfide + 2 H2O (R00274, EC 1.11.1.9). Catalysed by glutathione peroxidase: FTT_0733.
L-Asparagine <=> L-Aspartate. L-Asparagine + H2O <=> L-Aspartate + Ammonia (R00485, EC 3.5.1.1). Catalysed by L-asparaginase: ansB (FTT_0464), ansA (FTT_0591); L-asparaginase / beta-aspartyl-peptidase: ans (FTT_0803).
L-Asparagine <=> L-Aspartate. ATP + L-Aspartate + L-Glutamine + H2O <=> AMP + Diphosphate + L-Asparagine + L-Glutamate (R00578, EC 6.3.5.4). Catalysed by asparagine synthase (glutamine-hydrolysing): wbtH (FTT_1456c).
ITP <=> IMP. ITP + H2O <=> IMP + Diphosphate (R00720, EC 3.6.1.66). Catalysed by XTP/dITP diphosphohydrolase: FTT_1560.
ITP <=> IDP. ATP + IDP <=> ADP + ITP (R00722, EC 2.7.4.6). Catalysed by nucleoside-diphosphate kinase: ndk.
Histamine <=> L-Histidine. L-Histidine <=> Histamine + CO2 (R01167, EC 4.1.1.22). Catalysed by histidine decarboxylase: hdc (FTT_0664c).
2-Oxosuccinamate <=> Oxaloacetate. 2-Oxosuccinamate + H2O <=> Oxaloacetate + Ammonia (R00348, EC 3.5.1.3). Catalysed by omega-amidase: FTT_1417.
Acyl-[acyl-carrier protein] <=> trans-2,3-Dehydroacyl-[acyl-carrier protein]. Acyl-[acyl-carrier protein] + NADP+ <=> trans-2,3-Dehydroacyl-[acyl-carrier protein] + NADPH + H+ (R01404, EC 1.3.1.10). Catalysed by enoyl-[acyl-carrier protein] reductase I: fabI.
(R)-S-Lactoylglutathione <=> (R)-Lactate. (R)-S-Lactoylglutathione + H2O <=> Glutathione + (R)-Lactate (R01736, EC 3.1.2.6). Catalysed by hydroxyacylglutathione hydrolase: gloB (FTT_1405c).
Nicotinamide-beta-riboside <=> Nicotinamide. Nicotinamide-beta-riboside + Orthophosphate <=> Nicotinamide + alpha-D-Ribose 1-phosphate (R02294, EC 2.4.2.1). Catalysed by purine-nucleoside phosphorylase: deoD.
Nicotinamide D-ribonucleotide <=> NAD+. ATP + Nicotinamide D-ribonucleotide <=> Diphosphate + NAD+ (R00137, EC 2.7.7.1). Catalysed by bifunctional NMN adenylyltransferase/nudix hydrolase: nadM.
Nicotinamide D-ribonucleotide <=> Nicotinamide. Nicotinamide D-ribonucleotide + Diphosphate <=> Nicotinamide + 5-Phospho-alpha-D-ribose 1-diphosphate (R01271, EC 2.4.2.12). Catalysed by nicotinamide phosphoribosyltransferase: FTT_1534c.
Deoxycytidine <=> Deoxyuridine. Deoxycytidine + H2O <=> Deoxyuridine + Ammonia (R02485, EC 3.5.4.5). Catalysed by cytidine deaminase: cdd.
Deoxyuridine <=> dUMP. ATP + Deoxyuridine <=> ADP + dUMP (R02099, EC 2.7.1.21). Catalysed by thymidine kinase: tdk.
Deoxyuridine <=> Uracil. Deoxyuridine + Orthophosphate <=> Uracil + 2-Deoxy-D-ribose 1-phosphate (R02484, EC 2.4.2.3, 2.4.2.1). Catalysed by uridine phosphorylase: udp; purine-nucleoside phosphorylase: deoD.
(R)-S-Lactoylglutathione <=> Methylglyoxal. (R)-S-Lactoylglutathione <=> Glutathione + Methylglyoxal (R02530, EC 4.4.1.5). Catalysed by lactoylglutathione lyase: gloA (FTT_1212c).
beta-D-Fructose 6-phosphate <=> alpha-D-Glucose 6-phosphate. alpha-D-Glucose 6-phosphate <=> beta-D-Fructose 6-phosphate (R02740, EC 5.3.1.9). Catalysed by glucose-6-phosphate isomerase: pgi.
2-Deoxy-D-ribose 1-phosphate <=> 2-Deoxy-D-ribose 5-phosphate (R02749, EC 5.4.2.7). Catalysed by phosphopentomutase: deoB.
2-Deoxy-D-ribose 5-phosphate <=> D-Glyceraldehyde 3-phosphate. 2-Deoxy-D-ribose 5-phosphate <=> D-Glyceraldehyde 3-phosphate + Acetaldehyde (R01066, EC 4.1.2.4). Catalysed by deoxyribose-phosphate aldolase: deoC (FTT_0114).
3-Oxoacyl-[acyl-carrier protein] <=> (3R)-3-Hydroxyacyl-[acyl-carrier protein]. (3R)-3-Hydroxyacyl-[acyl-carrier protein] + NADP+ <=> 3-Oxoacyl-[acyl-carrier protein] + NADPH + H+ (R02767, EC 1.1.1.100). Catalysed by 3-oxoacyl-[acyl-carrier protein] reductase: fabG.
(3R)-3-Hydroxyacyl-[acyl-carrier protein] <=> trans-2,3-Dehydroacyl-[acyl-carrier protein]. (3R)-3-Hydroxyacyl-[acyl-carrier protein] <=> trans-2,3-Dehydroacyl-[acyl-carrier protein] + H2O (R10208, EC 4.2.1.59). Catalysed by 3-hydroxyacyl-[acyl-carrier-protein] dehydratase: fabZ.
UDP-N-acetylmuramoyl-L-alanine <=> UDP-N-acetylmuramoyl-L-alanyl-D-glutamate. ATP + UDP-N-acetylmuramoyl-L-alanine + D-Glutamate <=> ADP + Orthophosphate + UDP-N-acetylmuramoyl-L-alanyl-D-glutamate (R02783, EC 6.3.2.9). Catalysed by UDP-N-acetylmuramoylalanine--D-glutamate ligase: murD (FTT_0451).
UDP-N-acetylmuramoyl-L-alanyl-gamma-D-glutamyl-L-lysine <=> UDPMurNAc(oyl-L-Ala-D-gamma-Glu-L-Lys-D-Ala-D-Ala). ATP + UDP-N-acetylmuramoyl-L-alanyl-gamma-D-glutamyl-L-lysine + D-Alanyl-D-alanine <=> ADP + Orthophosphate + UDPMurNAc(oyl-L-Ala-D-gamma-Glu-L-Lys-D-Ala-D-Ala) (R04573, EC 6.3.2.10). Catalysed by UDP-N-acetylmuramoyl-tripeptide--D-alanyl-D-alanine ligase: murF.
UDPMurNAc(oyl-L-Ala-D-gamma-Glu-L-Lys-D-Ala-D-Ala) <=> MurAc(oyl-L-Ala-D-gamma-Glu-L-Lys-D-Ala-D-Ala)-diphospho-undecaprenol. UDPMurNAc(oyl-L-Ala-D-gamma-Glu-L-Lys-D-Ala-D-Ala) + di-trans,poly-cis-Undecaprenyl phosphate <=> UMP + MurAc(oyl-L-Ala-D-gamma-Glu-L-Lys-D-Ala-D-Ala)-diphospho-undecaprenol (R05629, EC 2.7.8.13). Catalysed by phospho-N-acetylmuramoyl-pentapeptide-transferase: mraY.
MurAc(oyl-L-Ala-D-gamma-Glu-L-Lys-D-Ala-D-Ala)-diphospho-undecaprenol <=> Undecaprenyl-diphospho-N-acetylmuramoyl-(N-acetylglucosamine)-L-alanyl-gamma-D-glutamyl-L-lysyl-D-alanyl-D-alanine. MurAc(oyl-L-Ala-D-gamma-Glu-L-Lys-D-Ala-D-Ala)-diphospho-undecaprenol + UDP-N-acetyl-alpha-D-glucosamine <=> Undecaprenyl-diphospho-N-acetylmuramoyl-(N-acetylglucosamine)-L-alanyl-gamma-D-glutamyl-L-lysyl-D-alanyl-D-alanine + UDP (R05662, EC 2.4.1.227). Catalysed by UDP-N-acetylglucosamine--N-acetylmuramyl-(pentapeptide) pyrophosphoryl-undecaprenol N-acetylglucosamine transferase: murG.
XTP <=> Xanthosine 5'-phosphate. XTP + H2O <=> Xanthosine 5'-phosphate + Diphosphate (R02720, EC 3.6.1.66). Catalysed by XTP/dITP diphosphohydrolase: FTT_1560.
Pantetheine <=> Pantetheine 4'-phosphate. ATP + Pantetheine <=> ADP + Pantetheine 4'-phosphate (R02971, EC 2.7.1.33). Catalysed by type III pantothenate kinase: FTT_0112, FTT_1392.
UDP-N-acetylmuramoyl-L-alanine <=> UDP-N-acetylmuramate. ATP + UDP-N-acetylmuramate + L-Alanine <=> ADP + Orthophosphate + UDP-N-acetylmuramoyl-L-alanine (R03193, EC 6.3.2.8). Catalysed by UDP-N-acetylmuramate--alanine ligase: murC (FTT_0239).
Carbamate <=> Carbamoyl phosphate. ATP + Carbamate <=> ADP + Carbamoyl phosphate (R01395, EC 6.3.5.5). Catalysed by carbamoyl-phosphate synthase large subunit: carB; carbamoyl-phosphate synthase small subunit: carA.
L-Selenocysteine <=> L-Alanine + Hydrogen selenide. L-Selenocysteine + Reduced acceptor <=> Hydrogen selenide + L-Alanine + Acceptor (R03599, EC 4.4.1.16). Catalysed by cysteine desulfurase / selenocysteine lyase: csdB (FTT_0578).
Glutaminyl-tRNA <=> L-Glutamine. ATP + L-Glutamine + tRNA(Gln) <=> AMP + Diphosphate + Glutaminyl-tRNA (R03652, EC 6.1.1.18). Catalysed by glutaminyl-tRNA synthetase: glnS (FTT_0448c).
Phylloquinone <=> Phylloquinol. Phylloquinone + NADH + H+ <=> Phylloquinol + NAD+ (R03816, EC 1.6.5.2). Catalysed by NAD(P)H dehydrogenase (quinone): wrbA.
Glutaminyl-tRNA <=> L-Glutamyl-tRNA(Gln). Glutaminyl-tRNA + L-Glutamate + Orthophosphate + ADP <=> L-Glutamyl-tRNA(Gln) + L-Glutamine + ATP + H2O (R03905, EC 6.3.5.7). Catalysed by aspartyl-tRNA(Asn)/glutamyl-tRNA(Gln) amidotransferase subunit A: gatA (FTT_0020); aspartyl-tRNA(Asn)/glutamyl-tRNA(Gln) amidotransferase subunit B: gatB (FTT_0021); aspartyl-tRNA(Asn)/glutamyl-tRNA(Gln) amidotransferase subunit C: gatC (FTT_0019).
O-1-Alk-1-enyl-2-acyl-sn-glycero-3-phosphoethanolamine <=> 1-Alkenyl-2-acylglycerol. O-1-Alk-1-enyl-2-acyl-sn-glycero-3-phosphoethanolamine + H2O <=> 1-Alkenyl-2-acylglycerol + Ethanolamine phosphate (R07381, EC 3.1.4.3). Catalysed by phospholipase C: acpA.
L-Selenomethionine <=> Selenomethionyl-tRNA(Met). ATP + L-Selenomethionine + tRNA(Met) <=> AMP + Diphosphate + Selenomethionyl-tRNA(Met) (R04773, EC 6.1.1.10). Catalysed by methionyl-tRNA synthetase: metG (FTT_1290).
(R)-Lipoate <=> Lipoyl-AMP. ATP + (R)-Lipoate <=> Diphosphate + Lipoyl-AMP (R07770, EC 6.3.1.20). Catalysed by lipoate---protein ligase: lplA.
(S)-2-Aminobutanoate <=> 2-Oxobutanoate. (S)-2-Aminobutanoate + 2-Oxoglutarate <=> 2-Oxobutanoate + L-Glutamate (R10991, EC 2.6.1.42). Catalysed by branched-chain amino acid aminotransferase: ilvE.
(S)-2-Aminobutanoate <=> gamma-L-Glutamyl-L-2-aminobutyrate. ATP + L-Glutamate + (S)-2-Aminobutanoate <=> ADP + Orthophosphate + gamma-L-Glutamyl-L-2-aminobutyrate (R10993, EC 6.3.2.2). Catalysed by glutamate---cysteine ligase: gshA.
gamma-L-Glutamyl-L-2-aminobutyrate <=> Ophthalmate. ATP + gamma-L-Glutamyl-L-2-aminobutyrate + Glycine <=> ADP + Orthophosphate + Ophthalmate (R10994, EC 6.3.2.3). Catalysed by glutathione synthase: gshB.
(R)-Lipoate <=> Enzyme N6-(lipoyl)lysine. ATP + (R)-Lipoate + [Lipoyl-carrier protein]-L-lysine <=> Protein N6-(lipoyl)lysine + AMP + Diphosphate (R11143, EC 6.3.1.20). Catalysed by lipoate---protein ligase: lplA.
H. pylori KDO2-lipid IVA <=> Stearoyl-KDO2-lipid IVA. Octadecanoyl-[acyl-carrier protein] + H. pylori KDO2-lipid IVA <=> Stearoyl-KDO2-lipid IVA + Acyl-carrier protein (R12193, EC 2.3.1.-). Catalysed by Kdo2-lipid IVA lauroyltransferase/acyltransferase: htrB, ddg.
Acyl-[acyl-carrier protein] <=> Acyl phosphate. Acyl-[acyl-carrier protein] + Orthophosphate <=> Acyl phosphate + Acyl-carrier protein (R12240, EC 2.3.1.274). Catalysed by phosphate acyltransferase: plsX (FTT_1372).
(R)-Lipoate <=> Lipoylprotein. ATP + (R)-Lipoate + Glycine cleavage system H <=> Lipoylprotein + AMP + Diphosphate (R12433, EC 6.3.1.20). Catalysed by lipoate---protein ligase: lplA.
Dihydrolipoate <=> Dihydrolipoyl-AMP. ATP + Dihydrolipoate <=> Dihydrolipoyl-AMP + Diphosphate (R12434). Catalysed by lipoate---protein ligase: lplA.
Acyl-[acyl-carrier protein] + Malonyl-[acyl-carrier protein] <=> 3-Oxoacyl-[acyl-carrier protein] + CO2 + Acyl-carrier protein (R02768, EC 2.3.1.179). Catalysed by 3-oxoacyl-[acyl-carrier-protein] synthase II: fabF.

## Other genes on the map
FTT_0148: fatty acid desaturase [K00507; EC 1.14.19.1]
ole1 (FTT_1552): Delta 9 acyl-lipid fatty acid desaturase [K00507; EC 1.14.19.1]
atpB (FTT_0058): ATP synthase F0F1 subunit A [K02108]
atpF (FTT_0060): ATP synthase F0F1 subunit B [K02109]
atpE (FTT_0059): ATP synthase F0F1 subunit C [K02110]
atpA (FTT_0062): ATP synthase F0F1 subunit alpha [K02111; EC 7.1.2.2, 7.2.2.1]
atpD (FTT_0064): ATP synthase F0F1 subunit beta [K02112; EC 7.1.2.2, 7.2.2.1]
atpH (FTT_0061): ATP synthase F0F1 subunit delta [K02113]
atpC (FTT_0065): ATP synthase F0F1 subunit epsilon [K02114]
atpG (FTT_0063): ATP synthase F0F1 subunit gamma [K02115]
cyoC (FTT_0283): cytochrome O ubiquinol oxidase subunit III [K02299]
cyoD (FTT_0284): cytochrome O ubiquinol oxidase subunit IV [K02300]
ftsI (FTT_0697): peptidoglycan synthetase [K03587; EC 3.4.16.4]
ndh (FTT_1034c): NADH dehydrogenase [K03885; EC 1.6.5.9]
dacD (FTT_1029): D-alanyl-D-alanine carboxypeptidase [K07258; EC 3.4.16.4]
dacB1 (FTT_1039): D-alanyl-D-alanine carboxypeptidase [K07259; EC 3.4.16.4, 3.4.21.-]
vanY (FTT_0549): D-alanyl-D-alanine carboxypeptidase [K07260; EC 3.4.17.14]

Name of this pathway: Metabolic pathways - Francisella tularensis subsp. tularensis SCHU S4
KEGG pathway ftu01100

## Modules complete in this genome
Serine biosynthesis, glycerate-3P => serine (M00020)
Shikimate pathway, phosphoenolpyruvate + erythrose-4P => chorismate (M00022)
Tryptophan biosynthesis, chorismate => tryptophan (M00023)
De novo purine biosynthesis, PRPP + glutamine => IMP (M00048)
Adenine ribonucleotide biosynthesis, IMP => ADP,ATP (M00049)
Guanine ribonucleotide biosynthesis, IMP => GDP,GTP (M00050)
Pyrimidine ribonucleotide biosynthesis, UMP => UDP/UTP,CDP/CTP (M00052)
Deoxyribonucleotide biosynthesis, ADP/GDP/CDP/UDP => dATP/dGTP/dCTP/dUTP (M00053)
beta-Oxidation, acyl-CoA synthesis (M00086)
CMP-KDO biosynthesis, ribulose-5P => CMP-KDO (M00063)
NADH:quinone oxidoreductase, prokaryotes (M00144)
Succinate dehydrogenase, prokaryotes (M00149)
Citrate cycle, first carbon oxidation, oxaloacetate => 2-oxoglutarate (M00010)
Citrate cycle, second carbon oxidation, 2-oxoglutarate => oxaloacetate (M00011)
Glycolysis, core module involving three-carbon compounds (M00002)
Gluconeogenesis, oxaloacetate => fructose-6P (M00003)
PRPP biosynthesis, ribose-5P => PRPP (M00005)
Glutathione biosynthesis, glutamate => glutathione (M00118)
Pentose phosphate pathway, non-oxidative phase, fructose-6P => ribose-5P (M00007)
Citrate cycle (TCA cycle, Krebs cycle) (M00009)
Coenzyme A biosynthesis, pantothenate => CoA (M00120)
Biotin biosynthesis, pimeloyl-ACP/CoA => biotin (M00123)
UDP-Glc biosynthesis, Glc => UDP-Glc (M00549)
Glycine cleavage system (M00621)
Cytochrome o ubiquinol oxidase (M00417)
UDP-Gal biosynthesis, Gal => UDP-Gal (M00554)
Pimeloyl-ACP biosynthesis, BioC-BioH pathway, malonyl-ACP => pimeloyl-ACP (M00572)
F-type ATPase, prokaryotes and chloroplasts (M00157)
Phosphate acetyltransferase-acetate kinase pathway, acetyl-CoA => acetate (M00579)
Fatty acid biosynthesis, initiation (M00082)
Fatty acid biosynthesis, elongation (M00083)
Pyruvate oxidation, pyruvate => acetyl-CoA (M00307)
Phosphatidylethanolamine (PE) biosynthesis, PA => PS => PE (M00093)
Glycogen degradation, glycogen => glucose-6P (M00855)
Lipoic acid biosynthesis, plants and bacteria, octanoyl-ACP => dihydrolipoyl-E2/H (M00881)
Pyrimidine deoxyribonucleotide biosynthesis, UDP => dTTP (M00938)
Proline degradation, proline => glutamate (M00970)
UDP-GlcNAc biosynthesis, prokaryotes, Fru-6P => UDP-GlcNAc (M00909)
Pyridoxal phosphate biosynthesis, R5P + glyceraldehyde-3P + glutamine => pyridoxal-P (M00916)
UDP-MurNAc biosynthesis, Fru-6P => UDP-MurNAc (M00995)
UDP-GalNAcA biosynthesis, UDP-GlcNAc => UDP-GalNAcA (M01036)

## Related pathways
Glycolysis / Gluconeogenesis; Citrate cycle (TCA cycle); Pentose phosphate pathway; Pentose and glucuronate interconversions; Fructose and mannose metabolism; Galactose metabolism; Fatty acid biosynthesis; Fatty acid degradation; Ubiquinone and other terpenoid-quinone biosynthesis; Oxidative phosphorylation; Arginine biosynthesis; Purine metabolism; Pyrimidine metabolism; Alanine, aspartate and glutamate metabolism; Glycine, serine and threonine metabolism; Monobactam biosynthesis; Cysteine and methionine metabolism; Valine, leucine and isoleucine degradation; Valine, leucine and isoleucine biosynthesis; Lysine biosynthesis; Lysine degradation; Arginine and proline metabolism; Phenylalanine metabolism; Benzoate degradation; Tryptophan metabolism; Phenylalanine, tyrosine and tryptophan biosynthesis; beta-Alanine metabolism; Taurine and hypotaurine metabolism; Selenocompound metabolism; Cyanoamino acid metabolism; D-Amino acid metabolism; Glutathione metabolism; Starch and sucrose metabolism; Amino sugar and nucleotide sugar metabolism; Streptomycin biosynthesis; Polyketide sugar unit biosynthesis; Acarbose and validamycin biosynthesis; Lipopolysaccharide biosynthesis; O-Antigen nucleotide sugar biosynthesis; Peptidoglycan biosynthesis; Glycerolipid metabolism; Inositol phosphate metabolism; Glycerophospholipid metabolism; alpha-Linolenic acid metabolism; Pyruvate metabolism; Glyoxylate and dicarboxylate metabolism; Nitrotoluene degradation; Propanoate metabolism; Butanoate metabolism; C5-Branched dibasic acid metabolism; One carbon pool by folate; Methane metabolism; Carbon fixation by Calvin cycle; Other carbon fixation pathways; Thiamine metabolism; Riboflavin metabolism; Vitamin B6 metabolism; Nicotinate and nicotinamide metabolism; Pantothenate and CoA biosynthesis; Biotin metabolism; Lipoic acid metabolism; Folate biosynthesis; Porphyrin metabolism; Terpenoid backbone biosynthesis; Pinene, camphor and geraniol degradation; Nitrogen metabolism; Sulfur metabolism; Biosynthesis of various plant secondary metabolites; Biosynthesis of unsaturated fatty acids
